Butanoate metabolism in Bacillus cereus VD048
Subsystem of AGORA2 Bacillus cereus VD048, a genome-scale metabolic model of Bacillus cereus VD048, version 2.01. It holds 12 reactions and 23 genes.

1. Acetyl-CoA:acetoacetyl-CoA transferase, reversible (ACACCTr), EC 2.8.3.8
   Acetoacetyl-CoA + Acetate ⇌ Acetoacetate + Acetyl-CoA  (cytosol)
   Genes: IIG_RS13155 and IIG_RS13150
   MetaNetX MNXR340

2. (R)-3-Hydroxybutanoate:NAD+ oxidoreductase (BDH), EC 1.1.1.30
   (R)-3-hydroxybutyrate + NAD+ ⇌ Acetoacetate + H+ + NADH  (cytosol)
   Genes: IIG_RS04260 or WP_002014880.1
   MetaNetX MNXR943

3. acetoin dehydrogenase complex (ACTNDH), EC 2.3.1.190
   (R)-Acetoin + CoA + NAD+ ⇌ Acetaldehyde + Acetyl-CoA + H+ + NADH  (cytosol)
   Genes: IIG_RS10775 and IIG_RS10780 and IIG_RS10770 and IIG_RS10785
   MetaNetX MNXR9077

4. Acetyl-CoA:butyrate-CoA transferase, reversible (BUTCTr), EC 2.8.3.8
   Acetate + Butanoyl-CoA ⇌ Acetyl-CoA + Butyrate  (cytosol)
   Genes: IIG_RS13150 and IIG_RS13155
   MetaNetX MNXR980

5. Butyrate kinase, reversible (BUTKr), EC 2.7.2.7
   ATP + Butyrate ⇌ ADP + Butanoyl phosphate  (cytosol)
   Genes: WP_002088555.1 or IIG_RS03600
   MetaNetX MNXR6040

6. acetolactate decarboxylase (ACLDC), EC 4.1.1.5
   (S)-2-Acetolactate + H+ → (R)-Acetoin + CO2  (cytosol)
   Genes: IIG_RS19650 or WP_002030021.1
   MetaNetX MNXR79588

7. R R butanediol dehydrogenase (BTDD_RR), EC 1.1.1.4
   R R 2 3 Butanediol + NAD+ ⇌ (R)-Acetoin + H+ + NADH  (cytosol)
   Genes: IIG_RS27970
   MetaNetX MNXR79587

8. Hydroxymethylglutaryl-CoA lyase (HMGL), EC 4.1.3.4
   Hydroxymethylglutaryl-CoA → Acetoacetate + Acetyl-CoA  (cytosol)
   Genes: WP_002017011.1 or IIG_RS11880
   MetaNetX MNXR2984

9. acetoacetyl-CoA reductase reversible (PHPB2i)
   Acetoacetyl-CoA + H+ + NADPH → (S)-3-hydroxybutanoyl-CoA(4-) + NADP+  (cytosol)
   Genes: (IIG_RS21515 or WP_002016322.1) or (IIG_RS21515 or WP_002016322.1)

10. (S,S)-Butane-2,3-diol:NAD+ oxidoreductase (SBTDOX), EC 1.1.1.76
   (S,S)-2,3-Butanediol + NAD+ ⇌ (S)-Acetoin + H+ + NADH  (cytosol)
   Genes: IIG_RS27970
   MetaNetX MNXR7182

11. acyl-CoA dehydrogenase (butanoyl-CoA) (ACOAD1), EC 1.3.8.1
   crotonoyl-CoA(4-) + H+ + NADH ⇌ Butanoyl-CoA + NAD+  (cytosol)
   Genes: IIG_RS09240 or IIG_RS21520 or IIG_RS21525 or IIG_RS23080 or IIG_RS12955
   MetaNetX MNXR410

12. acyl-CoA dehydrogenase (butanoyl-CoA) (ACOAD1fi)
   Butanoyl-CoA + FAD → crotonoyl-CoA(4-) + FADH2  (cytosol)
   Genes: IIG_RS11895